filtered-Reactions.tbl (DriesClose/Validation-PaRMMoSaHN): N10-formyl-tetrahydrofolate biosynthesis
Organism: an organism or community that the file does not name
12 reactions and 4 genes.

1. 5,10-methylenetetrahydrofolate:NADP+ oxidoreductase (rxn00907_c0), EC 1.5.1.5
   NADP + 5-10-Methylenetetrahydrofolate <=> NADPH + 5-10-Methenyltetrahydrofolate  (cytosol)
   Genes: EABAIN_04590

2. 5,10-Methenyltetrahydrofolate 5-hydrolase(decyclizing) (rxn01211_c0), EC 3.5.4.9
   H2O + 5-10-Methenyltetrahydrofolate <=> H+ + 10-Formyltetrahydrofolate  (cytosol)
   Genes: EABAIN_04590

3. 5,10-Methylenetetrahydrofolate:dUMP C-methyltransferase (rxn01520_c0), EC 2.1.1.45
   5-10-Methylenetetrahydrofolate + dUMP => Dihydrofolate + dTMP  (cytosol)
   Genes: EABAIN_07955

4. TMDSf (rxn11007_c0), EC 2.1.1.45
   5-10-Methylenetetrahydrofolate + dUMP + FMNH2 <=> H+ + FMN + Tetrahydrofolate + dTMP  (cytosol)
   Genes: EABAIN_07955

5. 5,6,7,8-Tetrahydrofolate:NAD+ oxidoreductase (rxn00684_c0), EC 1.5.1.3, 1.5.1.4
   NAD + Tetrahydrofolate <=> H+ + NADH + Dihydrofolate  (cytosol)
   Genes: EABAIN_06130

6. 5,6,7,8-Tetrahydrofolate:NADP+ oxidoreductase (rxn00686_c0), EC 1.5.1.3, 1.5.1.4
   NADP + Tetrahydrofolate <=> H+ + NADPH + Dihydrofolate  (cytosol)
   Genes: EABAIN_06130

7. Dihydrofolate:NAD+ oxidoreductase (rxn01601_c0), EC 1.5.1.3, 1.5.1.4
   NAD + Dihydrofolate <=> H+ + NADH + Folate  (cytosol)
   Genes: EABAIN_06130

8. Dihydrofolate:NADP+ oxidoreductase (rxn01602_c0), EC 1.5.1.3, 1.5.1.4
   H+ + NADPH + Folate => NADP + Dihydrofolate  (cytosol)
   Genes: EABAIN_06130

9. 5,6,7,8-tetrahydrofolate:NADP+ oxidoreductase (rxn12649_c0), EC 1.5.1.3, 1.5.1.4
   2 H+ + 2 NADPH + Folate => 2 NADP + Tetrahydrofolate  (cytosol)
   Genes: EABAIN_06130

10. 5,10-Methylenetetrahydrofolate:glycine hydroxymethyltransferase (rxn00692_c0), EC 2.1.2.1
   H2O + Glycine + 5-10-Methylenetetrahydrofolate <=> L-Serine + Tetrahydrofolate  (cytosol)
   Genes: EABAIN_03080

11. 5,10-methylenetetrahydromethanopterin:glycine hydroxymethyltransferase (rxn15964_c0), EC 2.1.2.1
   L-Serine + H4MPT => H2O + Glycine + 5,10-Methylenetetrahydromethanopterin  (cytosol)
   Genes: EABAIN_03080 Closed in the default model.

12. 5,6,7,8-Tetrahydrofolate:NAD+ oxidoreductase (rxn14120_c0), EC 1.5.1.3, 1.5.1.4
   2 H+ + 2 NADH + Folate => 2 NAD + Tetrahydrofolate  (cytosol)
   Genes: EABAIN_06130

Genes: EABAIN_06130, EABAIN_03080, EABAIN_04590, EABAIN_07955